AGORA 1.03 Marvinbryantia formatexigens I-52, DSM 14469: Cell wall biosynthesis
Organism: Marvinbryantia formatexigens I-52, DSM 14469
27 reactions and 25 genes.

reaction | equation | compartment | EC | gene rule | PMID
AMAA: N-acetylmuramoyl-L-alanine amidase | N-Acetyl-D-muramoyl-L-alanine + H2O → N-Acetyl-D-muramoate + L-alanine | cytosol | 3.5.1.28 | 478749.5.peg.2270 | -
UAMAS: UDP-N-acetylmuramoyl-L-alanine synthetase | L-alanine + ATP + UDP-N-acetylmuramate → ADP + H+ + phosphate + UDP-N-acetylmuramoyl-L-alanine | cytosol | 6.3.2.8 | 478749.5.peg.255 | -
UAMAGS: UDP-N-acetylmuramoyl-L-alanyl-D-glutamate synthetase | ATP + D-Glutamate + UDP-N-acetylmuramoyl-L-alanine → ADP + H+ + phosphate + UDP-N-acetylmuramoyl-L-alanyl-D-glutamate | cytosol | 6.3.2.9 | 478749.5.peg.2581 | -
UAAGDS: UDP-N-acetylmuramoyl-L-alanyl-D-glutamyl-meso-2,6-diaminopimelate synthetase | meso-2,6-Diaminoheptanedioate + ATP + UDP-N-acetylmuramoyl-L-alanyl-D-glutamate → ADP + H+ + phosphate + UDP-N-acetylmuramoyl-L-alanyl-D-gamma-glutamyl-meso-2,6-diaminopimelate | cytosol | 6.3.2.13 | 478749.5.peg.2556 or 478749.5.peg.854 | -
UGMDDS: UDP-N-acetylmuramoyl-L-alanyl-D-glutamyl-meso-2,6-diaminopimeloyl-D-alanyl-D-alanine synthetase | D-Alanyl-D-alanine + ATP + UDP-N-acetylmuramoyl-L-alanyl-D-gamma-glutamyl-meso-2,6-diaminopimelate → ADP + H+ + phosphate + UDP-N-acetylmuramoyl-L-alanyl-D-glutamyl-meso-2,6-diaminopimeloyl-D-alanyl-D-alanine | cytosol | 6.3.2.10 | 478749.5.peg.3395 | -
PAPPT3: phospho-N-acetylmuramoyl-pentapeptide-transferase (meso-2,6-diaminopimelate) | Undecaprenyl phosphate + UDP-N-acetylmuramoyl-L-alanyl-D-glutamyl-meso-2,6-diaminopimeloyl-D-alanyl-D-alanine → Undecaprenyl-diphospho-N-acetylmuramoyl-L-alanyl-D-glutamyl-meso-2,6-diaminopimeloyl-D-alanyl-D-alanine + UMP | cytosol | 2.7.8.13 | 478749.5.peg.2580 | -
UAGPT3: UDP-N-acetylglucosamine-N-acetylmuramyl-(pentapeptide)pyrophosphoryl-undecaprenol N-acetylglucosamine transferase | UDP-N-acetyl-alpha-D-glucosamine(2-) + Undecaprenyl-diphospho-N-acetylmuramoyl-L-alanyl-D-glutamyl-meso-2,6-diaminopimeloyl-D-alanyl-D-alanine → H+ + Undecaprenyl-diphospho-N-acetylmuramoyl-(N-acetylglucosamine)-L-ala-D-glu-meso-2,6-diaminopimeloyl-D-ala-D-ala + UDP | cytosol | 2.4.1.227 | 478749.5.peg.2913 | -
GLNSP3: glutamine synthetase (uaagmda) | ATP + Ammonium + Undecaprenyl-diphospho-N-acetylmuramoyl-(N-acetylglucosamine)-L-ala-D-glu-meso-2,6-diaminopimeloyl-D-ala-D-ala → ADP + H+ + phosphate + Undecaprenyl-diphospho-N-acetylmuramoyl-(N-acetylglucosamine)-L-alanyl-D-glutaminyl-meso-2,6-diaminopimeloyl-D-alanyl-D-alanine | cytosol | 6.3.1.2 | 478749.5.peg.2846 | -
PEPGLY: Peptidoglycan subunit synthesis | Peptidoglycan polymer (n-1 subunits) + H+ + Undecaprenyl-diphospho-N-acetylmuramoyl-(N-acetylglucosamine)-L-ala-D-glu-meso-2,6-diaminopimeloyl-D-ala-D-ala → Peptidoglycan polymer (n subunits) + CO2 + Undecaprenyl diphosphate | cytosol | - | 478749.5.peg.2593 or 478749.5.peg.878 | -
UDCPDP: undecaprenyl-diphosphatase | H2O + Undecaprenyl diphosphate → H+ + phosphate + Undecaprenyl phosphate | cytosol | - | 478749.5.peg.1139 or 478749.5.peg.2110 | -
PAPPT2: phospho-N-acetylmuramoyl-pentapeptide-transferase (gamma-glutamate) | UDP-N-acetylmuramoyl-L-alanyl-gamma-D-glutamyl-L-lysyl-D-alanyl-D-alanine + Undecaprenyl phosphate → Undecaprenyl-diphospho-N-acetylmuramoyl-L-alanyl-gamma-D-glutamyl-L-lysyl-D-alanyl-D-alanine + UMP | cytosol | 2.7.8.13 | 478749.5.peg.2580 | -
UAGPT2: UDP-N-acetylglucosamine-N-acetylmuramyl-(pentapeptide)pyrophosphoryl-undecaprenol N-acetylglucosamine transferase | Undecaprenyl-diphospho-N-acetylmuramoyl-L-alanyl-gamma-D-glutamyl-L-lysyl-D-alanyl-D-alanine + UDP-N-acetyl-alpha-D-glucosamine(2-) → H+ + Undecaprenyl-diphospho-N-acetylmuramoyl-(N-acetylglucosamine)-L-alanyl-gamma-D-glutamyl-L-lysyl-D-alanyl-D-alanine + UDP | cytosol | 2.4.1.227 | 478749.5.peg.2913 | -
GLNSP2: glutamine synthetase (uaaGgla) | ATP + Ammonium + Undecaprenyl-diphospho-N-acetylmuramoyl-(N-acetylglucosamine)-L-alanyl-gamma-D-glutamyl-L-lysyl-D-alanyl-D-alanine → ADP + H+ + phosphate + Undecaprenyl-diphospho-N-acetylmuramoyl-(N-acetylglucosamine)-L-alanyl-D-isoglutaminyl-L-lysyl-D-alanyl-D-alanine | cytosol | 6.3.1.2, 6.3.5.- | 478749.5.peg.2846 | -
TECA4S: Minor teichoic acid synthesis (n=30) | H2O + 30 UDP-N-acetyl-D-galactosamine(2-) + 30 UDPglucose ⇌ minor teichoic acid (acetylgalactosamine glucose phosphate, n=30) + 30 UDP + 30 UMP | cytosol | - | - | -
TECAAE: Teichoic acid D-alanine substituted export | Peptidoglycan polymer (n-1 subunits) + Prenol-45n teichoic acid-alanine substituted ⇌ glycerol teichoic acid (n=45), linked, D-ala substituted + Undecaprenyl phosphate | cytosol | - | (478749.5.peg.2125 and 478749.5.peg.2200 and 478749.5.peg.2929) or (478749.5.peg.2199 and 478749.5.peg.2200) | -
TECAGE: Teichoic acid glucose substituted export | Peptidoglycan polymer (n-1 subunits) + Prenol-45n teichoic acid-glucose substituted ⇌ glycerol teichoic acid (n=45), linked, glucose substituted + Undecaprenyl phosphate | cytosol | - | (478749.5.peg.2125 and 478749.5.peg.2200 and 478749.5.peg.2929) or (478749.5.peg.2199 and 478749.5.peg.2200) | -
TECAUE: Teichoic acid unsubstituted export | Peptidoglycan polymer (n-1 subunits) + Prenol-45n teichoic acid ⇌ glycerol teichoic acid (n=45), linked, unsubstituted + Undecaprenyl phosphate | cytosol | - | (478749.5.peg.2125 and 478749.5.peg.2200 and 478749.5.peg.2929) or (478749.5.peg.2199 and 478749.5.peg.2200) | -
ETHAAL: Ethanolamine ammonia-lyase | Ethanolamine → acetaldehyde + Ammonium | cytosol | 4.3.1.7 | 478749.5.peg.1935 and 478749.5.peg.1936 | -
G1PACT: glucosamine-1-phosphate N-acetyltransferase | Acetyl-CoA + D-Glucosamine 1-phosphate → N-Acetyl-D-glucosamine 1-phosphate + CoA + H+ | cytosol | 2.3.1.157, 2.3.1.4 | 478749.5.peg.1772 | -
GLNSP1: glutamine synthetase (uaaAgld) | ATP + Ammonium + Undecaprenyl-diphospho-N-acetylmuramoyl-(N-acetylglucosamine)-L-alanyl-D-glutamyl-L-lysyl-D-alanyl-D-alanine → ADP + H+ + phosphate + Undecaprenyl-diphospho-N-acetylmuramoyl-(N-acetylglucosamine)-L-alanyl-D-glutaminyl-L-lysyl-D-alanyl-D-alanine | cytosol | 6.3.1.2 | 478749.5.peg.2846 | -
HDG3PACT: Hexadecanoyl(palmitoyl)-glycerol-3-phosphate O-acyltransferase | Glycerol 3-phosphate + fa6coa,Iso-C16:0 CoA Isohexadecanoyl-CoA ⇌ 1-hexadecanoyl-sn-glycerol 3-phosphate + CoA | cytosol | - | 478749.5.peg.1210 and 478749.5.peg.1233 | -
PGAMT: phosphoglucosamine mutase | D-Glucosamine 1-phosphate ⇌ D-Glucosamine 6-phosphate | cytosol | 5.4.2.10 | 478749.5.peg.4184 | -
SGAT: Stearoyl-glycerol-3-phosphate O-acyltransferase | Glycerol 3-phosphate + Stearoyl-CoA (n-C18:0CoA) → 1-octadecanoyl-sn-glycerol 3-phosphate + CoA | cytosol | - | 478749.5.peg.1210 and 478749.5.peg.1233 | -
TDG3PACT: Tetradecanoyl-CoA(myristoyl)-glycerol-3-phosphate O-acyltransferase | Glycerol 3-phosphate + Tetradecanoyl-CoA (n-C14:0CoA) ⇌ 1-tetradecanoyl-sn-glycerol 3-phosphate + CoA | cytosol | - | 478749.5.peg.1210 and 478749.5.peg.1233 | -
TDPDRE: DTDP-4-Dehydrorhamnose 3, 5-Epimerase | dTDP-4-dehydro-6-deoxy-alpha-D-glucose(2-) → dTDP-4-dehydro-6-deoxy-L-mannose(2-) | cytosol | 5.1.3.13 | 478749.5.peg.2201 | -
UAPGR: UDP-N-acetylenolpyruvoylglucosamine reductase | H+ + NADPH + UDP-N-acetyl-3-O-(1-carboxyvinyl)-D-glucosamine → NADP+ + UDP-N-acetylmuramate | cytosol | 1.3.1.98 | 478749.5.peg.2652 | -
UDCPDPS: Undecaprenyl diphosphate synthase | Farnesyl diphosphate + 8 Isopentenyl diphosphate → 8 Diphosphate + Undecaprenyl diphosphate | cytosol | 2.5.1, 2.5.1.31, 2.5.1. | - | -